Glycerolipid metabolism in an organism or community that the file does not name
Subsystem of universe_grampos (cdanielmachado/carveme), a genome-scale metabolic model of an organism or community that the file does not name. It holds 4 reactions.
The model file names no subsystems; reactions are grouped by the subsystem or pathway that their identifiers have in BiGG, VMH, KEGG or MetaCyc, so a group may be only a fragment of its pathway.

1. Alcohol dehydrogenase  glycerol  NADP (ALCD19y), EC 1.1.1.2, 1.1.1.21, 1.1.1.372, 1.1.1.72
   D-Glyceraldehyde + H+ + NADPH <-> Glycerol + NADP+  (cytosol)

2. Glycerol dehydratase (GLYCDH), EC 4.2.1.30
   Glycerol -> 3-Hydroxypropanal + H2O  (cytosol)

3. Dihydroxyacetone kinase (DHAK), EC 2.7.1.29
   ATP + Dihydroxyacetone -> ADP + Dihydroxyacetone phosphate + H+  (cytosol)

4. D-Glyceraldehyde dehydrogenase (GLYALDDr), EC 1.2.1.3
   D-Glyceraldehyde + H2O + NAD+ -> (R)-Glycerate + 2 H+ + NADH  (cytosol)